Pseudoalteromonas haloplanktis TAC125 SEED model (ModelSEED/ProjectNotebooks): Threonine and Homoserine Biosynthesis
Organism: Pseudoalteromonas translucida TAC125
4 reactions and 6 genes.

- ATP + L-Aspartate + H+ <=> ADP + 4-Phospho-L-aspartate in the cytosol. ATP:L-aspartate 4-phosphotransferase (EC 2.7.2.4), encoded by peg.1917 or peg.2250 or peg.2446 or peg.508.
- NADPH + 4-Phospho-L-aspartate => NADP + Phosphate + L-Aspartate4-semialdehyde in the cytosol. L-Aspartate-4-semialdehyde:NADP+ oxidoreductase (phosphorylating) (EC 1.2.1.11), encoded by peg.3454.
- NAD + L-Homoserine <=> NADH + H+ + L-Aspartate4-semialdehyde in the cytosol. L-Homoserine:NAD+ oxidoreductase (EC 1.1.1.3), encoded by peg.2250 or peg.2446.
- H2O + O-Phospho-L-homoserine => Phosphate + H+ + L-Threonine in the cytosol. O-Phospho-L-homoserine phospho-lyase (adding water) (EC 4.2.3.1), encoded by peg.2444.

Genes: peg.1917, peg.2250, peg.2446, peg.508, peg.3454, peg.2444